KBase model GCF_000299235.1: genome-scale metabolic model of Leptospirillum ferriphilum ML-04

The model has 832 reactions, 842 metabolites and 495 genes. Metabolites by compartment: cytosol 799, extracellular space 43.
The model file names no subsystems; reactions are grouped by the subsystem or pathway that their identifiers have in BiGG, VMH, KEGG or MetaCyc, so a group may be only a fragment of its pathway.

Subsystems (reactions, genes):
- Reactions with no subsystem: 187, 130
- Glycerophospholipid metabolism: 49, 9
- Exchange and demand reactions: 46, 0
- Transport: 36, 19
- Porphyrin and chlorophyll metabolism: 36, 25
- Purine metabolism: 35, 26
- Fatty acid biosynthesis: 29, 8
- Pyrimidine metabolism: 26, 18
- Lipopolysaccharide biosynthesis: 18, 13
- Arginine and proline metabolism: 17, 12
- Phenylalanine, tyrosine and tryptophan biosynthesis: 17, 16
- Glycine, serine and threonine metabolism: 17, 18
- Cysteine and methionine metabolism: 16, 16
- Glycolysis / Gluconeogenesis: 15, 18
- Folate biosynthesis: 12, 5
- Terpenoid backbone biosynthesis: 12, 6
- Ubiquinone and other terpenoid-quinone biosynthesis: 12, 4
- Pantothenate and CoA biosynthesis: 11, 9
- Histidine metabolism: 11, 10
- Pentose phosphate pathway: 11, 11
- Alanine, aspartate and glutamate metabolism: 10, 16
- Lipopolysaccharide Biosynthesis / Recycling: 10, 0
- Riboflavin metabolism: 9, 5
- Valine, leucine and isoleucine biosynthesis: 9, 8
- Nicotinate and nicotinamide metabolism: 8, 7
- Peptidoglycan biosynthesis: 7, 4
- One carbon pool by folate: 7, 4
- Citrate cycle (TCA cycle): 7, 9
- Amino sugar and nucleotide sugar metabolism: 7, 10
- Streptomycin biosynthesis: 6, 7
- Thiamine metabolism: 6, 5
- Inorganic Ion Transport and Metabolism: 6, 10
- Lysine biosynthesis: 6, 3
- Cofactor and Prosthetic Group Biosynthesis: 5, 10
- Vitamin B6 metabolism: 5, 5
- Fatty acid elongation: 5, 1
- Valine, leucine and isoleucine degradation: 5, 2
- Oxidative Phosphorylation: 4, 10
- Starch and sucrose metabolism: 4, 6
- Glyoxylate and dicarboxylate metabolism: 4, 4
- beta-Alanine metabolism: 4, 4
- Propanoate metabolism: 4, 2
- Carotenoid biosynthesis: 3, 2
- superpathway of chorismate metabolism: 3, 1
- Nitrogen metabolism: 3, 2
- Galactose metabolism: 3, 6
- D-Glutamine and D-glutamate metabolism: 3, 3
- Lysine degradation: 2, 1
- Lipid A-core biosynthesis (E. coli K-12): 2, 3
- Inositol phosphate metabolism: 2, 1
- Methane metabolism: 2, 2
- Pyruvate metabolism: 2, 2
- Glutathione metabolism: 2, 4
- Fructose and mannose metabolism: 2, 2
- Biotin metabolism: 2, 2
- adenosylcobalamin biosynthesis II (aerobic): 2, 1
- Carbon fixation in photosynthetic organisms: 2, 2
- D-Alanine metabolism: 2, 1
- long-chain fatty acid activation: 2, 1
- Glycerolipid metabolism: 2, 5
- superpathway of (Kdo)2-lipid A biosynthesis: 1, 1
- (aminomethyl)phosphonate degradation: 1, 1
- Cysteine Metabolism: 1, 1
- Taurine and hypotaurine metabolism: 1, 1
- Transport, Vacuolar: 1, 0
- Purine and Pyrimidine Biosynthesis: 1, 1
- Sulfur metabolism: 1, 2
- superpathway of phospholipid biosynthesis I (bacteria): 1, 2
- Peptidoglycan Metabolism: 1, 1
- Pentose and glucuronate interconversions: 1, 2
- Lipoic acid metabolism: 1, 3
- Oxidoreduction of electron transfer metabolites: 1, 16
- rubber biosynthesis: 1, 1
- heterolactic fermentation: 1, 1
- ATP biosynthesis: 1, 4
- Butanoate metabolism: 1, 1
- aerobic respiration I (cytochrome c): 1, 4
- acetoin degradation: 1, 1
- trehalose biosynthesis I: 1, 1
- Nucleotide Metabolism: 1, 1
- arsenic detoxification (mammals): 1, 2
- superpathway of histidine, purine, and pyrimidine biosynthesis: 1, 1
- Fatty Acid Degradation: 1, 1
- pentose phosphate pathway (oxidative branch) I: 1, 2
- Fatty acid activation: 1, 1
- Phenylalanine metabolism: 1, 1
- Methionine Metabolism: 1, 0
- Threonine and Lysine Metabolism: 1, 0
- L-lysine biosynthesis I: 1, 0
- L-isoleucine degradation I: 1, 0
- 1,3-propanediol biosynthesis (engineered): 1, 0
- Transport, Inner Membrane: 1, 0
- Teichoic acid biosynthesis: 1, 0
- Toluene degradation: 1, 0
- Lipids: 1, 0
- glycerol-3-phosphate to cytochrome bo oxidase electron transfer: 1, 0
- Fatty acid synthesis: 1, 0
- Valine, leucine, and isoleucine metabolism: 1, 0
- L-leucine degradation I: 1, 0
- Transport, extracellular: 1, 0

Biomass reaction GramNegativeBiomass auto biomass: 35.5403 H2O + 40.1102 ATP + 0.00309647 NAD + 0.00309647 NADP + 0.00309647 CoA + 0.00309647 FAD + 0.00309647 Pyridoxal phosphate + 0.00309647 S-Adenosyl-L-methionine + 0.219088 L-Glutamate + 0.00309647 Heme + 0.00309647 Mn2+ + 0.50987 Glycine + 0.00309647 Zn2+ + 0.427934 L-Alanine + 0.135407 GTP + 0.285438 L-Lysine + 0.200831 L-Aspartate + 0.00309647 GSH + 0.00309647 Sulfate + 0.246697 L-Arginine + 0.0841036 CTP + 0.219088 L-Glutamine + 0.179456 L-Serine + 0.00309647 TPP + 0.00309647 Cu2+ + 0.127801 L-Methionine + 0.0908319 UTP + 0.00309647 Ca2+ + 0.0472019 L-Tryptophan + 0.154519 L-Phenylalanine + 0.120677 L-Tyrosine + 0.0761465 L-Cysteine + 0.00309647 Tetrahydrofolate + 0.00309647 Cl- + 0.375389 L-Leucine + 0.0145461 dATP + 0.00309647 Putrescine + 0.0792636 L-Histidine + 0.184355 L-Proline + 0.200831 L-Asparagine + 0.00309647 Co2+ + 0.352233 L-Valine + 0.211073 L-Threonine + 0.00309647 Calomide + 0.00309647 10-Formyltetrahydrofolate + 0.00309647 K+ + 0.00309647 Riboflavin + 0.0174937 dGTP + 0.00309647 Mg + 0.00309647 Spermidine + 0.241799 L-Isoleucine + 0.00309647 5-Methyltetrahydrofolate + 0.0174937 dCTP + 0.0145461 TTP + 0.00309647 Siroheme + 0.0250106 Bactoprenyl diphosphate + 0.00309647 Fe2+ + 0.00309647 fe3 + 0.00309647 ACP + 0.00309647 2-Demethylmenaquinone 8 + 0.0250106 core oligosaccharide lipid A + 0.00309647 Menaquinone 8 + 0.010648 phosphatidylethanolamine dioctadecanoyl + 0.010648 Phosphatidylglycerol dioctadecanoyl + 0.00309647 Ubiquinone-8 + 0.0250106 Peptidoglycan polymer (n subunits) + 0.010648 Diisoheptadecanoylphosphatidylethanolamine + 0.010648 Dianteisoheptadecanoylphosphatidylethanolamine + 0.010648 Diisoheptadecanoylphosphatidylglycerol + 0.010648 Dianteisoheptadecanoylphosphatidylglycerol + 0.010648 Stearoylcardiolipin (B. subtilis) + 0.010648 Isoheptadecanoylcardiolipin (B. subtilis) + 0.010648 Anteisoheptadecanoylcardiolipin (B. subtilis) + Protein biosynthesis + DNA replication + RNA transcription => 40 ADP + 39.9969 Phosphate + 0.484598 PPi + 40 H+ + 0.00309647 Dimethylbenzimidazole + 0.00309647 Cobinamide + Biomass + 0.00309647 apo-ACP + 0.0250106 Peptidoglycan polymer (n-1 subunits)